N-glycan biosynthesis in Saccharomyces cerevisiae S288C
Subsystem of Model Exported from COBRA Toolbox (hongzhonglu/yeast_GEM_multi_omics_analysis), a genome-scale metabolic model of Saccharomyces cerevisiae S288C. It holds 8 reactions and 19 genes.

reaction | equation | compartment | EC | gene rule | PMID
r_0192: alpha 1,2-mannosyltransferase | beta-D-mannosyldiacetylchitobiosyldiphosphodolichol + GDP-alpha-D-mannose + H+ → alpha-D-mannosyl-beta-D-mannosyldiacetylchitobiosyldiphosphodolichol + GDP | cytoplasm | - | KTR4 or KTR3 or KRE2 or YUR1 or KTR2 or KTR5 or KTR1 or KTR6 | -
r_0228: beta-1,4 mannosyltransferase | GDP-alpha-D-mannose + N,N'-diacetylchitobiosyldiphosphodolichol → beta-D-mannosyldiacetylchitobiosyldiphosphodolichol + GDP + H+ | cytoplasm | - | ALG1 | -
r_0361: dolichyl-phosphate D-mannosyltransferase | dolichyl phosphate + GDP-alpha-D-mannose → dolichyl D-mannosyl phosphate + GDP + H+ | cytoplasm | - | DPM1 | -
r_0362: dolichyl-phosphate-mannose--protein mannosyltransferase | dolichyl D-mannosyl phosphate → dolichyl phosphate + mannan | cytoplasm | - | (PMT2 and PMT1) or PMT5 or PMT4 or PMT3 | -
r_4250: Dolichyl-diphosphate phosphohydrolase | H+ + H2O + Dolichyl diphosphate ⇌ dolichyl phosphate + phosphate | cytoplasm | - | CAX4 | -
r_4316: Dol-P-Man:Man(7)GlcNAc(2)-PP-Dol alpha-1,6-mannosyltransferase (EC 2.4.1.260) (Asparagine-linked glycosylation protein 12) (Dolichyl-P-Man:Man(7)GlcNAc(2)-PP-dolichyl-alpha-1,6-mannosyltransferase) (Extracellular mutant protein 39) (Mannosyltransferase ALG12) | dolichyl D-mannosyl phosphate + G10596 ⇌ dolichyl phosphate + G10597 | cytoplasm | - | ALG12 | -
r_4241: Mannosyl-oligosaccharide glucosidase (EC 3.2.1.106) (Processing A-glucosidase I) (Glucosidase I) | H2O + G00009 ⇌ G00171 + D-glucose | cytoplasm | - | CWH41 | -
r_4242: Initiation-specific alpha-1,6-mannosyltransferase (EC 2.4.1.232) (Outer chain elongation protein 1) | GDP-alpha-D-mannose + G10694 ⇌ H+ + GDP + G01813 | cytoplasm | - | OCH1 | -

Genes: KTR4, KTR3, KRE2, YUR1, KTR2, KTR5, KTR1, KTR6, ALG1, DPM1, PMT2, PMT1, PMT5, PMT4, PMT3, CWH41, OCH1, CAX4, ALG12